# Carbon metabolism - Neisseria dentiae
KEGG pathway ndn01200
Organism: Neisseria dentiae (Prokaryotes > Bacteria > Betaproteobacteria > Neisseria)
Projected from a reference pathway through KEGG orthologs, so not all of it need apply to this organism.
Class: Pathway map

Carbon metabolism is the most basic aspect of life. This map presents an overall view of central carbon metabolism, where the number of carbons is shown for each compound denoted by a circle, excluding a cofactor (CoA, CoM, THF, or THMPT) that is replaced by an asterisk. The map contains carbon utilization pathways of glycolysis (map00010), pentose phosphate pathway (map00030), and citrate cycle (map00020), and six known carbon fixation pathways (map00710 and map00720) as well as some pathways of methane metabolism (map00680). The six carbon fixation pathways are: (1) reductive pentose phosphate cycle (Calvin cycle) in plants and cyanobacteria that perform oxygenic photosynthesis, (2) reductive citrate cycle in photosynthetic green sulfur bacteria and some chemolithoautotrophs, (3) 3-hydroxypropionate bi-cycle in photosynthetic green nonsulfur bacteria, two variants of 4-hydroxybutyrate pathways in Crenarchaeota called (4) hydroxypropionate-hydroxybutyrate cycle and (5) dicarboxylate-hydroxybutyrate cycle, and (6) reductive acetyl-CoA pathway in methanogenic bacteria.

## Pentose phosphate pathway (Pentose phosphate cycle) (module M00004, complete in this genome)
(1) beta-D-Glucose 6-phosphate => D-Glucono-1,5-lactone 6-phosphate. beta-D-Glucose 6-phosphate + NADP+ <=> D-Glucono-1,5-lactone 6-phosphate + NADPH + H+ (R02736, EC 1.1.1.363, 1.1.1.49). Catalysed by glucose-6-phosphate 1-dehydrogenase: zwf (H3L92_03695). Alternatively: beta-D-Glucose 6-phosphate + NAD+ <=> D-Glucono-1,5-lactone 6-phosphate + NADH + H+ (R10907, EC 1.1.1.363). Catalysed by glucose-6-phosphate 1-dehydrogenase: zwf.
(2) D-Glucono-1,5-lactone 6-phosphate => 6-Phospho-D-gluconate. D-Glucono-1,5-lactone 6-phosphate + H2O <=> 6-Phospho-D-gluconate (R02035, EC 3.1.1.31). Catalysed by 6-phosphogluconolactonase: pgl (H3L92_03690).
(3) 6-Phospho-D-gluconate => D-Ribulose 5-phosphate. 6-Phospho-D-gluconate + NADP+ <=> D-Ribulose 5-phosphate + CO2 + NADPH + H+ (R01528, EC 1.1.1.44). Catalysed by 6-phosphogluconate dehydrogenase: gnd (H3L92_11405). Alternatively: 6-Phospho-D-gluconate + NAD+ <=> D-Ribulose 5-phosphate + CO2 + NADH + H+ (R10221, EC 1.1.1.343). Catalysed by 6-phosphogluconate dehydrogenase: gnd.
(4) D-Ribulose 5-phosphate <=> D-Xylulose 5-phosphate (R01529, EC 5.1.3.1). Catalysed by ribulose-phosphate 3-epimerase: rpe (H3L92_05060).
(5) From the product of step 3: D-Ribulose 5-phosphate <=> D-Ribose 5-phosphate. D-Ribose 5-phosphate <=> D-Ribulose 5-phosphate (R01056, EC 5.3.1.6). Catalysed by ribose 5-phosphate isomerase A: rpiA (H3L92_07185).
(6) D-Ribose 5-phosphate + D-Xylulose 5-phosphate <=> Sedoheptulose 7-phosphate + D-Glyceraldehyde 3-phosphate. Sedoheptulose 7-phosphate + D-Glyceraldehyde 3-phosphate <=> D-Ribose 5-phosphate + D-Xylulose 5-phosphate (R01641, EC 2.2.1.1). Catalysed by transketolase: tkt (H3L92_02790).
(7) Sedoheptulose 7-phosphate + D-Glyceraldehyde 3-phosphate <=> D-Erythrose 4-phosphate + D-Fructose 6-phosphate (R08575, EC 2.2.1.2). Catalysed by transaldolase: tal (H3L92_08730).
(8) D-Erythrose 4-phosphate + D-Xylulose 5-phosphate <=> D-Fructose 6-phosphate + D-Glyceraldehyde 3-phosphate. D-Fructose 6-phosphate + D-Glyceraldehyde 3-phosphate <=> D-Erythrose 4-phosphate + D-Xylulose 5-phosphate (R01067, EC 2.2.1.1). Catalysed by transketolase: tkt.
(9) D-Fructose 6-phosphate <=> alpha-D-Glucose 6-phosphate. alpha-D-Glucose 6-phosphate <=> D-Fructose 6-phosphate (R13199, EC 5.3.1.9). Catalysed by glucose-6-phosphate isomerase: pgi (H3L92_03675), pgi (H3L92_08520).
(10) alpha-D-Glucose 6-phosphate <=> beta-D-Glucose 6-phosphate (R02739, EC 5.3.1.9). Catalysed by glucose-6-phosphate isomerase: pgi.

## Citrate cycle (TCA cycle, Krebs cycle) (module M00009, complete in this genome)
(1) Acetyl-CoA + Oxaloacetate <=> Citrate. Citrate + CoA <=> Acetyl-CoA + H2O + Oxaloacetate (R00351, EC 2.3.3.1, 2.3.3.5). Catalysed by citrate synthase: gltA (H3L92_05820); 2-methylcitrate synthase: prpC (H3L92_02350).
(2) Citrate => Isocitrate. Citrate <=> cis-Aconitate + H2O (R01325, EC 4.2.1.3). Catalysed by aconitate hydratase 2 / 2-methylisocitrate dehydratase: acnB (H3L92_10320). Then: Isocitrate <=> cis-Aconitate + H2O (R01900, EC 4.2.1.3). Catalysed by aconitate hydratase 2 / 2-methylisocitrate dehydratase: acnB. Alternatively: Citrate <=> Isocitrate (R01324, EC 4.2.1.3). Catalysed by aconitate hydratase 2 / 2-methylisocitrate dehydratase: acnB.
(3) Isocitrate => 2-Oxoglutarate. Isocitrate + NADP+ <=> Oxalosuccinate + NADPH + H+ (R01899, EC 1.1.1.42). Catalysed by isocitrate dehydrogenase: icd (H3L92_04210). Then: Oxalosuccinate <=> 2-Oxoglutarate + CO2 (R00268, EC 1.1.1.42). Catalysed by isocitrate dehydrogenase: icd. Alternatively: Isocitrate + NADP+ <=> 2-Oxoglutarate + CO2 + NADPH + H+ (R00267, EC 1.1.1.42). Catalysed by isocitrate dehydrogenase: icd.
(4) 2-Oxoglutarate + Enzyme N6-(lipoyl)lysine => [Dihydrolipoyllysine-residue succinyltransferase] S-succinyldihydrolipoyllysine. 2-Oxoglutarate + Thiamin diphosphate <=> 3-Carboxy-1-hydroxypropyl-ThPP + CO2 (R00621, EC 1.2.4.2). Catalysed by 2-oxoglutarate dehydrogenase E1 component: H3L92_05815. Then: 3-Carboxy-1-hydroxypropyl-ThPP + Enzyme N6-(lipoyl)lysine <=> [Dihydrolipoyllysine-residue succinyltransferase] S-succinyldihydrolipoyllysine + Thiamin diphosphate (R03316, EC 1.2.4.2). Catalysed by 2-oxoglutarate dehydrogenase E1 component: H3L92_05815. Alternatively: 2-Oxoglutarate + Enzyme N6-(lipoyl)lysine <=> [Dihydrolipoyllysine-residue succinyltransferase] S-succinyldihydrolipoyllysine + CO2 (R01700, EC 1.2.4.2). Catalysed by 2-oxoglutarate dehydrogenase E1 component: H3L92_05815.
(5) [Dihydrolipoyllysine-residue succinyltransferase] S-succinyldihydrolipoyllysine => Succinyl-CoA + Enzyme N6-(dihydrolipoyl)lysine. Succinyl-CoA + Enzyme N6-(dihydrolipoyl)lysine <=> CoA + [Dihydrolipoyllysine-residue succinyltransferase] S-succinyldihydrolipoyllysine (R02570, EC 2.3.1.61). Catalysed by 2-oxoglutarate dehydrogenase E2 component (dihydrolipoamide succinyltransferase): odhB (H3L92_05810).
(6) Enzyme N6-(dihydrolipoyl)lysine => Enzyme N6-(lipoyl)lysine. Enzyme N6-(dihydrolipoyl)lysine + NAD+ <=> Enzyme N6-(lipoyl)lysine + NADH + H+ (R07618, EC 1.8.1.4). Catalysed by dihydrolipoyl dehydrogenase: H3L92_02095, lpdA (H3L92_05800), lpdA (H3L92_07505).
(7) Succinyl-CoA <=> Succinate. Succinyl-CoA + Acetate <=> Acetyl-CoA + Succinate (R10343, EC 2.8.3.18). Catalysed by succinyl-CoA:acetate CoA-transferase: H3L92_06810.
(8) Succinate <=> Fumarate. Quinone + Succinate <=> Hydroquinone + Fumarate (R02164, EC 1.3.5.1). Catalysed by succinate dehydrogenase flavoprotein subunit: sdhA (H3L92_05835); succinate dehydrogenase iron-sulfur subunit: H3L92_05830; succinate dehydrogenase cytochrome b subunit: sdhC (H3L92_05845); succinate dehydrogenase membrane anchor subunit: sdhD (H3L92_05840); succinate dehydrogenase flavoprotein subunit: frdA (H3L92_04450); succinate dehydrogenase iron-sulfur subunit: H3L92_04455; succinate dehydrogenase subunit C: H3L92_04460; succinate dehydrogenase subunit D: H3L92_04465.
(9) Fumarate <=> (S)-Malate. (S)-Malate <=> Fumarate + H2O (R01082, EC 4.2.1.2). Catalysed by fumarate hydratase, class I: H3L92_09240; fumarate hydratase, class II: fumC (H3L92_09245).
(10) (S)-Malate <=> Oxaloacetate. (S)-Malate + NAD+ <=> Oxaloacetate + NADH + H+ (R00342, EC 1.1.1.37). Catalysed by malate dehydrogenase: H3L92_05850.

## Glycolysis, core module involving three-carbon compounds (module M00002, complete in this genome)
(1) Glycerone phosphate <=> D-Glyceraldehyde 3-phosphate. D-Glyceraldehyde 3-phosphate <=> Glycerone phosphate (R01015, EC 5.3.1.1). Catalysed by triosephosphate isomerase (TIM): H3L92_12845.
(2) D-Glyceraldehyde 3-phosphate <=> 3-Phospho-D-glyceroyl phosphate. D-Glyceraldehyde 3-phosphate + Orthophosphate + NAD+ <=> 3-Phospho-D-glyceroyl phosphate + NADH + H+ (R01061, EC 1.2.1.12). Catalysed by glyceraldehyde 3-phosphate dehydrogenase (phosphorylating): gap (H3L92_04045), gap (H3L92_11350).
(3) 3-Phospho-D-glyceroyl phosphate <=> 3-Phospho-D-glycerate. ATP + 3-Phospho-D-glycerate <=> ADP + 3-Phospho-D-glyceroyl phosphate (R01512, EC 2.7.2.3). Catalysed by phosphoglycerate kinase: H3L92_11455.
(4) 3-Phospho-D-glycerate <=> 2-Phospho-D-glycerate. 2-Phospho-D-glycerate <=> 3-Phospho-D-glycerate (R01518, EC 5.4.2.11). Catalysed by 2,3-bisphosphoglycerate-dependent phosphoglycerate mutase: H3L92_10570.
(5) 2-Phospho-D-glycerate <=> Phosphoenolpyruvate. 2-Phospho-D-glycerate <=> Phosphoenolpyruvate + H2O (R00658, EC 4.2.1.11). Catalysed by enolase 1/2/3: eno (H3L92_02460).
(6) Phosphoenolpyruvate => Pyruvate. ATP + Pyruvate <=> ADP + Phosphoenolpyruvate (R00200, EC 2.7.1.40). Catalysed by pyruvate kinase: pyk (H3L92_10385).

## Methylcitrate cycle (module M00982, complete in this genome)
(1) Oxaloacetate + Propanoyl-CoA <=> 2-Methylcitrate. 2-Methylcitrate + CoA <=> Propanoyl-CoA + Oxaloacetate + H2O (R00931, EC 2.3.3.5). Catalysed by 2-methylcitrate synthase: prpC.
(2) 2-Methylcitrate => 2-Methyl-trans-aconitate. 2-Methylcitrate <=> 2-Methyl-trans-aconitate + H2O (R11263, EC 4.2.1.117). Catalysed by 2-methylcitrate dehydratase (2-methyl-trans-aconitate forming): acnD (H3L92_08135).
(3) 2-Methyl-trans-aconitate <=> (Z)-But-2-ene-1,2,3-tricarboxylate (R11264, EC 5.3.3.-). Catalysed by 2-methylaconitate isomerase: prpF (H3L92_00775).
(4) (Z)-But-2-ene-1,2,3-tricarboxylate <=> (2S,3R)-3-Hydroxybutane-1,2,3-tricarboxylate. (2S,3R)-3-Hydroxybutane-1,2,3-tricarboxylate <=> (Z)-But-2-ene-1,2,3-tricarboxylate + H2O (R04425, EC 4.2.1.99). Catalysed by aconitate hydratase 2 / 2-methylisocitrate dehydratase: acnB.
(5) (2S,3R)-3-Hydroxybutane-1,2,3-tricarboxylate <=> Succinate. (2S,3R)-3-Hydroxybutane-1,2,3-tricarboxylate <=> Pyruvate + Succinate (R00409, EC 4.1.3.30). Catalysed by isocitrate/methylisocitrate lyase: H3L92_10525; methylisocitrate lyase: prpB (H3L92_02355).
(6) Succinate <=> Fumarate. Reaction R02164 (sdhA, H3L92_05830, sdhC, sdhD, frdA, H3L92_04455, H3L92_04460, H3L92_04465), as in step 8 of module M00009.
(7) Fumarate <=> (S)-Malate. Reaction R01082 (H3L92_09240, fumC), as in step 9 of module M00009.
(8) (S)-Malate <=> Oxaloacetate. Reaction R00342 (H3L92_05850), as in step 10 of module M00009.

## Glyoxylate cycle (module M00012, complete in this genome)
(1) Acetyl-CoA + Oxaloacetate <=> Citrate. Reaction R00351 (gltA, prpC), as in step 1 of module M00009.
(2) Citrate => cis-Aconitate. Reaction R01325 (acnB), as in step 2 of module M00009.
(3) cis-Aconitate => Isocitrate. Reaction R01900 (acnB), as in step 2 of module M00009.
(4) Isocitrate => Glyoxylate. Isocitrate <=> Succinate + Glyoxylate (R00479, EC 4.1.3.1). Catalysed by isocitrate/methylisocitrate lyase: H3L92_10525.
(5) Acetyl-CoA + Glyoxylate <=> (S)-Malate. (S)-Malate + CoA <=> Acetyl-CoA + H2O + Glyoxylate (R00472, EC 2.3.3.9). Catalysed by malate synthase: H3L92_07535.
(6) (S)-Malate <=> Oxaloacetate. Reaction R00342 (H3L92_05850), as in step 10 of module M00009.

## Entner-Doudoroff pathway, glucose-6P => glyceraldehyde-3P + pyruvate (module M00008, complete in this genome)
(1) beta-D-Glucose 6-phosphate => D-Glucono-1,5-lactone 6-phosphate. Reaction R02736 (zwf), as in step 1 of module M00004.
(2) D-Glucono-1,5-lactone 6-phosphate => 6-Phospho-D-gluconate. Reaction R02035 (pgl), as in step 2 of module M00004.
(3) 6-Phospho-D-gluconate => 2-Dehydro-3-deoxy-6-phospho-D-gluconate. 6-Phospho-D-gluconate <=> 2-Dehydro-3-deoxy-6-phospho-D-gluconate + H2O (R02036, EC 4.2.1.12). Catalysed by phosphogluconate dehydratase: edd (H3L92_03700).
(4) 2-Dehydro-3-deoxy-6-phospho-D-gluconate <=> D-Glyceraldehyde 3-phosphate + Pyruvate (R05605, EC 4.1.2.14). Catalysed by 2-dehydro-3-deoxyphosphogluconate aldolase / (4S)-4-hydroxy-2-oxoglutarate aldolase: H3L92_03705.

## Glycine cleavage system (module M00621, complete in this genome)
(1) Glycine + Lipoylprotein <=> [Protein]-S8-aminomethyldihydrolipoyllysine + CO2 (R03425, EC 1.4.4.2). Catalysed by glycine cleavage system P protein (glycine dehydrogenase): gcvP (H3L92_08220).
(2) [Protein]-S8-aminomethyldihydrolipoyllysine + Tetrahydrofolate <=> Dihydrolipoylprotein + 5,10-Methylenetetrahydrofolate + Ammonia (R04125, EC 2.1.2.10). Catalysed by glycine cleavage system T protein (aminomethyltransferase): gcvT (H3L92_09425).
(3) Dihydrolipoylprotein => Lipoylprotein. Dihydrolipoylprotein + NAD+ <=> Lipoylprotein + NADH + H+ (R03815, EC 1.8.1.4). Catalysed by dihydrolipoyl dehydrogenase: H3L92_02095, lpdA.
(4) From the substrate of step 2: Glycine + Tetrahydrofolate => Ammonia + 5,10-Methylenetetrahydrofolate. Glycine + Tetrahydrofolate + NAD+ <=> 5,10-Methylenetetrahydrofolate + Ammonia + CO2 + NADH + H+ (R01221, EC 1.4.1.27). Catalysed by glycine cleavage system P protein (glycine dehydrogenase): gcvP; dihydrolipoyl dehydrogenase: H3L92_02095, lpdA; glycine cleavage system T protein (aminomethyltransferase): gcvT; glycine cleavage system H protein: gcvH (H3L92_09415).

## Cysteine biosynthesis, serine => cysteine (module M00021, complete in this genome)
(1) L-Serine => O-Acetyl-L-serine. L-Serine + Acetyl-CoA <=> O-Acetyl-L-serine + CoA (R00586, EC 2.3.1.30). Catalysed by serine O-acetyltransferase: cysE (H3L92_12550).
(2) O-Acetyl-L-serine + Hydrogen sulfide => L-Cysteine. O-Acetyl-L-serine + Hydrogen sulfide <=> L-Cysteine + Acetate (R00897, EC 2.5.1.47). Catalysed by cysteine synthase: cysK (H3L92_05865).

## Phosphate acetyltransferase-acetate kinase pathway, acetyl-CoA => acetate (module M00579, complete in this genome)
(1) Acetyl-CoA <=> Acetyl phosphate. Acetyl-CoA + Orthophosphate <=> CoA + Acetyl phosphate (R00230, EC 2.3.1.8). Catalysed by phosphate acetyltransferase: pta (H3L92_09975).
(2) Acetyl phosphate <=> Acetate. ATP + Acetate <=> ADP + Acetyl phosphate (R00315, EC 2.7.2.1). Catalysed by acetate kinase: H3L92_02645, H3L92_05180.

## Reductive pentose phosphate cycle (Calvin cycle) (module M00165, partly present)
(1) CO2 + D-Ribulose 1,5-bisphosphate => 3-Phospho-D-glycerate. Reaction R00024. No gene is listed for this step.
(2) 3-Phospho-D-glycerate <=> 3-Phospho-D-glyceroyl phosphate. Reaction R01512 (H3L92_11455), as in step 3 of module M00002.
(3) 3-Phospho-D-glyceroyl phosphate <=> D-Glyceraldehyde 3-phosphate. Reaction R01061 (gap), as in step 2 of module M00002.
(4) D-Glyceraldehyde 3-phosphate <=> Glycerone phosphate. Reaction R01015 (H3L92_12845), as in step 1 of module M00002.
(5) D-Glyceraldehyde 3-phosphate + Glycerone phosphate <=> D-Fructose 1,6-bisphosphate. D-Fructose 1,6-bisphosphate <=> Glycerone phosphate + D-Glyceraldehyde 3-phosphate (R01068, EC 4.1.2.13). Catalysed by fructose-bisphosphate aldolase, class II: H3L92_08900.
(6) D-Fructose 1,6-bisphosphate => D-Fructose 6-phosphate. D-Fructose 1,6-bisphosphate + H2O <=> D-Fructose 6-phosphate + Orthophosphate (R00762, EC 3.1.3.11). Catalysed by fructose-1,6-bisphosphatase I: H3L92_03245.
(7) D-Fructose 6-phosphate + D-Glyceraldehyde 3-phosphate <=> D-Erythrose 4-phosphate + D-Xylulose 5-phosphate. Reaction R01067 (tkt), as in step 8 of module M00004.
(8) D-Erythrose 4-phosphate + Glycerone phosphate => Sedoheptulose 1,7-bisphosphate. Sedoheptulose 1,7-bisphosphate <=> Glycerone phosphate + D-Erythrose 4-phosphate (R01829, EC 4.1.2.13). Catalysed by fructose-bisphosphate aldolase, class II: H3L92_08900.
(9) From the product of step 7: D-Erythrose 4-phosphate + D-Fructose 6-phosphate <=> Sedoheptulose 7-phosphate + D-Glyceraldehyde 3-phosphate. Reaction R08575 (tal), as in step 7 of module M00004.
(10) From the product of step 8: Sedoheptulose 1,7-bisphosphate => Sedoheptulose 7-phosphate. Reaction R01845. No gene is listed for this step.
(11) Sedoheptulose 7-phosphate + D-Glyceraldehyde 3-phosphate <=> D-Ribose 5-phosphate + D-Xylulose 5-phosphate. Reaction R01641 (tkt), as in step 6 of module M00004.
(12) D-Ribose 5-phosphate <=> D-Ribulose 5-phosphate. Reaction R01056 (rpiA), as in step 5 of module M00004.
(13) From the product of step 11: D-Xylulose 5-phosphate <=> D-Ribulose 5-phosphate. Reaction R01529 (rpe), as in step 4 of module M00004.
(14) D-Ribulose 5-phosphate => D-Ribulose 1,5-bisphosphate. Reaction R01523. No gene is listed for this step.

## Formaldehyde assimilation, serine pathway (module M00346, partly present)
(1) Glycine => L-Serine. 5,10-Methylenetetrahydrofolate + Glycine + H2O <=> Tetrahydrofolate + L-Serine (R00945, EC 2.1.2.1). Catalysed by glycine hydroxymethyltransferase: H3L92_03100.
(2) L-Serine => Hydroxypyruvate. Reaction R00588. No gene is listed for this step.
(3) Hydroxypyruvate => D-Glycerate. D-Glycerate + NAD+ <=> Hydroxypyruvate + NADH + H+ (R01388, EC 1.1.1.29). Catalysed by glycerate dehydrogenase: H3L92_11530.
(4) D-Glycerate => 2-Phospho-D-glycerate. Reaction R08572. No gene is listed for this step.
(5) 2-Phospho-D-glycerate <=> Phosphoenolpyruvate. Reaction R00658 (eno), as in step 5 of module M00002.
(6) Phosphoenolpyruvate => Oxaloacetate. Orthophosphate + Oxaloacetate <=> H2O + Phosphoenolpyruvate + CO2 (R00345, EC 4.1.1.31). Catalysed by phosphoenolpyruvate carboxylase: ppc (H3L92_02380).
(7) Oxaloacetate <=> (S)-Malate. Reaction R00342 (H3L92_05850), as in step 10 of module M00009.
(8) (S)-Malate => L-Malyl-CoA. Reaction R01256. No gene is listed for this step.
(9) L-Malyl-CoA <=> Glyoxylate. Reaction R00473. No gene is listed for this step.
(10) Glyoxylate => Glycine. Reaction R00588. No gene is listed for this step.

## Serine biosynthesis, glycerate-3P => serine (module M00020, partly present)
(1) 3-Phospho-D-glycerate => 3-Phosphonooxypyruvate. Reaction R01513. No gene is listed for this step.
(2) 3-Phosphonooxypyruvate => O-Phospho-L-serine. O-Phospho-L-serine + 2-Oxoglutarate <=> 3-Phosphonooxypyruvate + L-Glutamate (R04173, EC 2.6.1.52). Catalysed by phosphoserine aminotransferase: serC (H3L92_06215).
(3) O-Phospho-L-serine => L-Serine. O-Phospho-L-serine + H2O <=> L-Serine + Orthophosphate (R00582, EC 3.1.3.3). Catalysed by phosphoserine phosphatase: serB (H3L92_05750).

## Further reactions
Acetyl-CoA => Malonyl-CoA. ATP + Acetyl-CoA + HCO3- <=> ADP + Orthophosphate + Malonyl-CoA (R00742, EC 6.4.1.2). Catalysed by acetyl-CoA carboxylase, biotin carboxylase subunit: accC (H3L92_00435); acetyl-CoA carboxylase carboxyl transferase subunit alpha: H3L92_05130; acetyl-CoA carboxylase carboxyl transferase subunit beta: H3L92_02530; acetyl-CoA carboxylase biotin carboxyl carrier protein: H3L92_00440.
Acetoacetyl-CoA <=> Acetyl-CoA. 2 Acetyl-CoA <=> CoA + Acetoacetyl-CoA (R00238, EC 2.3.1.9). Catalysed by acetyl-CoA C-acetyltransferase: H3L92_00020.
Pyruvate => Phosphoenolpyruvate. ATP + Pyruvate + H2O <=> AMP + Phosphoenolpyruvate + Orthophosphate (R00199, EC 2.7.9.2). Catalysed by pyruvate, water dikinase: ppsA (H3L92_03395).
alpha-D-Glucose => alpha-D-Glucose 6-phosphate. ATP + alpha-D-Glucose <=> ADP + alpha-D-Glucose 6-phosphate (R01786, EC 2.7.1.2). Catalysed by glucokinase: H3L92_03685.
Hydrogen peroxide => Oxygen. 2 Hydrogen peroxide <=> Oxygen + 2 H2O (R00009, EC 1.11.1.6). Catalysed by catalase: H3L92_10230.
Formate + Tetrahydrofolate => 10-Formyltetrahydrofolate. Tetrahydrofolate + Formate + ATP <=> ADP + Orthophosphate + 10-Formyltetrahydrofolate (R00943, EC 6.3.4.3). Catalysed by formate--tetrahydrofolate ligase: H3L92_00820.
10-Formyltetrahydrofolate => 5,10-Methenyltetrahydrofolate. 5,10-Methenyltetrahydrofolate + H2O <=> 10-Formyltetrahydrofolate + H+ (R01655, EC 3.5.4.9). Catalysed by methylenetetrahydrofolate dehydrogenase (NADP+) / methenyltetrahydrofolate cyclohydrolase: folD (H3L92_12775).
5,10-Methenyltetrahydrofolate => 5,10-Methylenetetrahydrofolate. 5,10-Methylenetetrahydrofolate + NADP+ <=> 5,10-Methenyltetrahydrofolate + NADPH (R01220, EC 1.5.1.5). Catalysed by methylenetetrahydrofolate dehydrogenase (NADP+) / methenyltetrahydrofolate cyclohydrolase: folD.
5,10-Methylenetetrahydrofolate => 5-Methyltetrahydrofolate. 5-Methyltetrahydrofolate + NAD+ <=> 5,10-Methylenetetrahydrofolate + NADH + H+ (R07168, EC 1.5.1.54). Catalysed by methylenetetrahydrofolate reductase (NADH): metF (H3L92_01440).
3-Oxopropanoate => Acetyl-CoA. 3-Oxopropanoate + CoA + NAD+ <=> Acetyl-CoA + CO2 + NADH + H+ (R00705, EC 1.2.1.18, 1.2.1.27). Catalysed by malonate-semialdehyde dehydrogenase (acetylating) / methylmalonate-semialdehyde dehydrogenase: H3L92_05915.
3-Oxopropanoate => Acetyl-CoA. 3-Oxopropanoate + CoA + NADP+ <=> Acetyl-CoA + CO2 + NADPH + H+ (R00706, EC 1.2.1.18). Catalysed by malonate-semialdehyde dehydrogenase (acetylating) / methylmalonate-semialdehyde dehydrogenase: H3L92_05915.
(S)-Malate <=> Pyruvate + CO2. (S)-Malate + NADP+ <=> Pyruvate + CO2 + NADPH + H+ (R00216, EC 1.1.1.40). Catalysed by malate dehydrogenase (oxaloacetate-decarboxylating)(NADP+): H3L92_04720.
D-Ribose 5-phosphate <=> 5-Phospho-alpha-D-ribose 1-diphosphate. ATP + D-Ribose 5-phosphate <=> AMP + 5-Phospho-alpha-D-ribose 1-diphosphate (R01049, EC 2.7.6.1). Catalysed by ribose-phosphate pyrophosphokinase: H3L92_01990.
Pyruvate => Acetyl-CoA. Pyruvate + CoA + NAD+ <=> Acetyl-CoA + CO2 + NADH + H+ (R00209, EC 1.2.1.104). Catalysed by pyruvate dehydrogenase E1 component: aceE (H3L92_07515); dihydrolipoyl dehydrogenase: H3L92_02095, lpdA; pyruvate dehydrogenase E2 component (dihydrolipoyllysine-residue acetyltransferase): aceF (H3L92_07510).
2-Oxoglutarate => Succinyl-CoA. 2-Oxoglutarate + CoA + NAD+ <=> Succinyl-CoA + CO2 + NADH + H+ (R08549, EC 1.2.1.105). Catalysed by 2-oxoglutarate dehydrogenase E1 component: H3L92_05815; dihydrolipoyl dehydrogenase: H3L92_02095, lpdA; 2-oxoglutarate dehydrogenase E2 component (dihydrolipoamide succinyltransferase): odhB.
alpha-D-Glucose 6-phosphate <=> beta-D-Fructose 6-phosphate (R02740, EC 5.3.1.9). Catalysed by glucose-6-phosphate isomerase: pgi.
L-Serine => Ammonia + Pyruvate. L-Serine <=> Pyruvate + Ammonia (R00220, EC 4.3.1.17, 4.3.1.19). Catalysed by L-serine dehydratase: H3L92_05250; threonine dehydratase: ilvA (H3L92_07405).
Ammonia => Carbamoyl phosphate. ATP + Ammonia + HCO3- <=> ADP + Carbamoyl phosphate + H2O (R00150, EC 2.7.2.2). Catalysed by carbamate kinase: arcC (H3L92_04740).
Formate => CO2. Formate + NAD+ <=> H+ + CO2 + NADH (R00519, EC 1.17.1.9). Catalysed by formate dehydrogenase major subunit: fdnG (H3L92_05960); formate dehydrogenase iron-sulfur subunit: fdxH (H3L92_05955); formate dehydrogenase subunit gamma: H3L92_05950.
D-Gluconic acid => 6-Phospho-D-gluconate. ATP + D-Gluconic acid <=> ADP + 6-Phospho-D-gluconate (R01737, EC 2.7.1.12). Catalysed by gluconokinase: H3L92_08285.
Formaldehyde => Formate. S-Formylglutathione + H2O <=> Formate + Glutathione (R00527, EC 3.1.2.12). Catalysed by S-formylglutathione hydrolase: fghA (H3L92_08430).

## Modules complete in this genome
Cysteine biosynthesis, serine => cysteine (M00021)
Citrate cycle, first carbon oxidation, oxaloacetate => 2-oxoglutarate (M00010)
Citrate cycle, second carbon oxidation, 2-oxoglutarate => oxaloacetate (M00011)
Glyoxylate cycle (M00012)
Glycolysis, core module involving three-carbon compounds (M00002)
Pentose phosphate pathway (Pentose phosphate cycle) (M00004)
PRPP biosynthesis, ribose-5P => PRPP (M00005)
Pentose phosphate pathway, oxidative phase, glucose-6P => ribulose-5P (M00006)
Pentose phosphate pathway, non-oxidative phase, fructose-6P => ribose-5P (M00007)
Entner-Doudoroff pathway, glucose-6P => glyceraldehyde-3P + pyruvate (M00008)
Citrate cycle (TCA cycle, Krebs cycle) (M00009)
Glycine cleavage system (M00621)
Phosphate acetyltransferase-acetate kinase pathway, acetyl-CoA => acetate (M00579)
CAM (Crassulacean acid metabolism), dark (M00168)
Pyruvate oxidation, pyruvate => acetyl-CoA (M00307)
Methylcitrate cycle (M00982)
